Lysine biosynthesis in Lacticaseibacillus saniviri JCM 17471 = DSM 24301
Subsystem of Lactobacillus saniviri JCM 17471 = DSM 24301 (Tjmoutinho/Lactobacillus), a genome-scale metabolic model of Lacticaseibacillus saniviri JCM 17471 = DSM 24301. It holds 8 reactions and 5 genes.
The model file names no subsystems; reactions are grouped by the subsystem or pathway that their identifiers have in BiGG, VMH, KEGG or MetaCyc, so a group may be only a fragment of its pathway.

1. Acetyl-L,L-diaminopimelate aminotransferase (rxn03086_c), EC 2.6.1.-
   2-Oxoglutarate + N-acetyl-LL-2,6-diaminopimelate <-> L-Glutamate + L-2-Acetamido-6-oxopimelate  (cytosol)
   Genes: 1293598_._4_._peg_._173

2. Acetyl-CoA:L-2,3,4,5-tetrahydrodipicolinate N2-acetyltransferase (rxn03030_c), EC 2.3.1.89
   H2O + Acetyl-CoA + tetrahydrodipicolinate <-> CoA + L-2-Acetamido-6-oxopimelate  (cytosol)
   Genes: 1293598_._4_._peg_._1316

3. N6-Acetyl-LL-2,6-diaminoheptanedioate amidohydrolase (rxn01972_c), EC 3.5.1.47
   H2O + N-acetyl-LL-2,6-diaminopimelate <-> Acetate + LL-2,6-Diaminopimelate  (cytosol)
   Genes: 1293598_._4_._peg_._1317

4. LL-2,6-Diaminoheptanedioate 2-epimerase (rxn01974_c), EC 5.1.1.7
   LL-2,6-Diaminopimelate <-> meso-2,6-Diaminopimelate  (cytosol)
   Genes: 1293598_._4_._peg_._1313

5. meso-2,6-diaminoheptanedioate carboxy-lyase (L-lysine-forming) (rxn00313_c), EC 4.1.1.20
   H+ + meso-2,6-Diaminopimelate <-> CO2 + L-Lysine  (cytosol)
   Genes: 1293598_._4_._peg_._1315

6. UDP-N-acetylmuramoyl-L-alanyl-D-glutamate:(L)-meso-2,6-diaminoheptanedioate gamma-ligase (ADP-forming) (rxn02011_c), EC 6.3.2.13
   ATP + meso-2,6-Diaminopimelate + UDP-N-acetylmuramoyl-L-alanyl-D-glutamate -> ADP + Phosphate + H+ + UDP-N-acetylmuramoyl-L-alanyl-D-gamma-glutamyl-meso-2-6-diaminopimelate  (cytosol)

7. UDP-N-acetylmuramoyl-L-alanyl-D-glutamyl-meso-2,6-diaminoheptanedioate:D-alanyl-D-alanine ligase(ADP-forming) (rxn03164_c), EC 6.3.2.10, 6.3.2.15
   ATP + Ala-Ala + UDP-N-acetylmuramoyl-L-alanyl-D-gamma-glutamyl-meso-2-6-diaminopimelate -> ADP + Phosphate + H+ + UDP-N-acetylmuramoyl-L-alanyl-D-glutamyl-6-carboxy-L-lysyl-D-alanyl- D-alanine  (cytosol)

8. rxn03012 (rxn03012_c), EC 3.5.99.-
   L-2-Amino-6-oxopimelate -> H2O + H+ + tetrahydrodipicolinate  (cytosol)

Genes: 1293598_._4_._peg_._173, 1293598_._4_._peg_._1316, 1293598_._4_._peg_._1313, 1293598_._4_._peg_._1317, 1293598_._4_._peg_._1315